MYb176 (Mvgnu/glyclact), a genome-scale metabolic model of an organism or community that the file does not name: subsystems with one or two reactions
The model file names no subsystems; reactions are grouped by the subsystem or pathway that their identifiers have in BiGG, VMH, KEGG or MetaCyc, so a group may be only a fragment of its pathway.

Glycolysis
- 2-Dehydro-D-gluconate + ATP + 2 H+ => 6-Phospho-2-dehydro-D-gluconate + ADP in the cytosol. Dehydrogluconokinase (EC 2.7.1.13), encoded by GAPJFNCP_03236.
- 6-Phospho-2-dehydro-D-gluconate + Nicotinamide adenine dinucleotide phosphate - reduced <=> 6-Phospho-D-gluconate + 2 H+ + Nicotinamide adenine dinucleotide phosphate in the cytosol. Phosphogluconate 2 dehydrogenase (EC 1.1.1.43), no gene assigned.

Benzoate degradation
- Coenzyme A + 3-Oxoadipyl-CoA => Acetyl-CoA + Succinyl-CoA in the cytosol. 3-oxoadipyl-CoA thiolase (EC 2.3.1.16, 2.3.1.174), encoded by GAPJFNCP_00144 or GAPJFNCP_01272 or GAPJFNCP_03039.
- 4-Carboxymuconolactone + H+ => 5-Oxo-4,5-dihydrofuran-2-acetate + CO2 in the cytosol. 4 carboxymuconolactone decarboxylase (EC 4.1.1.44), encoded by GAPJFNCP_00041.

Urea cycle and metabolism of amino groups
- 4-Aminobutanal + H2O + Nicotinamide adenine dinucleotide phosphate <=> 4-Aminobutanoate + 2 H+ + Nicotinamide adenine dinucleotide phosphate - reduced in the cytosol. 4-Aminobutyraldehyde:NAD+ oxidoreductase (EC 1.2.1.3), encoded by GAPJFNCP_02940.

Carbohydrate Metabolism
- H2O + Lactose-6-phosphate <=> D-Galactose 6-phosphate + Beta-D-Glucose in the cytosol. 6-phospho-beta-galactosidase, encoded by GAPJFNCP_03049.
- D-Glucose <=> Beta-D-Glucose in the cytosol. Alpha-D-Glucose 1-epimerase, no gene assigned.

Lipids
- Nicotinamide adenine dinucleotide + Palmitoyl-CoA (n-C16:0CoA) <=> H+ + Trans-Hexadec-2-enoyl-CoA + Nicotinamide adenine dinucleotide - reduced in the cytosol. Acyl-CoA dehydrogenase (hexadecanoyl-CoA), encoded by GAPJFNCP_03470.
- Acetyl-CoA + 17 H+ + 6 Malonyl CoA + 12 Nicotinamide adenine dinucleotide phosphate - reduced => 6 CO2 + 7 Coenzyme A + 5 H2O + 12 Nicotinamide adenine dinucleotide phosphate + Tetradecanoate (n-C14:0) in the cytosol. B-ketoacyl synthetase (n-C14:0) (EC 2.3.1.41), encoded by GAPJFNCP_03171 and GAPJFNCP_03172.

Riboflavin metabolism
- FMN C17H19N4O9P + H2O => Phosphate + Riboflavin C17H20N4O6 in the cytosol. Acid phosphatase (FMN) (EC 3.1.3.102, 3.1.3.2), encoded by GAPJFNCP_00693 or GAPJFNCP_01812 or GAPJFNCP_03589 or GAPJFNCP_04132.

Selenoamino acid metabolism
- ATP + H+ + Selenate => Adenylylselenate + Diphosphate in the cytosol. Selenate adenylyltransferase (EC 2.7.7.4), no gene assigned.
- Adenylylselenate + ATP => 3'-Phosphoadenylylselenate + ADP + H+ in the cytosol. Adenylyl-selenate kinase (EC 2.7.1.25), no gene assigned.

aminophosphonate metabolism
- 2-Aminoethylphosphonate + Pyruvate => Phosphonoacetaldehyde + L-Alanine + H+ in the cytosol. 2 aminoethylphosphonate pyruvate transaminase (EC 2.6.1.37), no gene assigned.

Coenzymes and prosthetic groups
- 5-amino-1-(5-phospho-D-ribosyl)imidazole + H2O => 4-Amino-5-hydroxymethyl-2-methylpyrimidine + Glycolaldehyde + 0.5 O2 + Phosphate in the cytosol. 4 amino 5 hydroxymethyl 2 methylpyrimidine synthetase, encoded by GAPJFNCP_00832 or GAPJFNCP_02101.

IMP Biosynthesis
- 5-amino-1-(5-phospho-D-ribosyl)imidazole + CO2 <=> 5-amino-1-(5-phospho-D-ribosyl)imidazole-4-carboxylate + H+ in the cytosol. Phosphoribosylaminoimidazole carboxylase (EC 4.1.1.21), encoded by GAPJFNCP_01139.

Stickland Reaction
- 2-Oxoglutarate + D-Alanine <=> D-Glutamate + Pyruvate in the cytosol. D-alanine transaminase (EC 2.6.1.21), encoded by GAPJFNCP_02174.

1 2 Propanediol Catabolism
- H+ + Nicotinamide adenine dinucleotide - reduced + Propanal <=> Nicotinamide adenine dinucleotide + 1-Propanol in the cytosol. Alcohol dehydrogenase Propanal (EC 1.1.1.1, 1.1.1.2, 1.1.1.202, 1.1.1.21, 1.1.1.51), encoded by GAPJFNCP_04059.

Other Amino Acid Metabolism
- Acetamide + H2O => Acetate + Ammonium in the cytosol. Amidase (EC 3.5.1.4), encoded by GAPJFNCP_03469.
- Choline + Nicotinamide adenine dinucleotide => Betaine aldehyde + H+ + Nicotinamide adenine dinucleotide - reduced in the cytosol. Choline dehydrogenase (EC 1.1.1.1), encoded by GAPJFNCP_00316 or GAPJFNCP_04059.

Heavy Metal Tolerance
- Arsenite [cytosol] + H+ [periplasm] => Arsenite [periplasm] + H+ [cytosol]. Arsenite transporter via proton antiport  periplasm, encoded by GAPJFNCP_01845.
- Cadmium [periplasm] + H+ [periplasm] => Cadmium [extracellular space] + H+ [cytosol]. Cadmium  Cd2  transport out via proton antiport  periplasmexternal, no gene assigned.

Alanine, aspartate and glutamate metabolism
- L-Aspartate + H+ => L-Alanine + CO2 in the cytosol. Aspartate 4-decarboxylase (EC 4.1.1.12), encoded by GAPJFNCP_00357.

ROS Detoxification
- 2 Hydrogen peroxide => 2 H2O + O2 in the cytosol. Catalase (EC 1.11.1.21, 1.11.1.6), encoded by GAPJFNCP_01400 or GAPJFNCP_04025.
- 2 H+ + 2 Superoxide anion => Hydrogen peroxide + O2 in the cytosol. Superoxide dismutase (EC 1.15.1.1), encoded by GAPJFNCP_00225 or GAPJFNCP_04047.

Cell Envelope Biosynthesis, Cellulose Metabolism
- H2O [cytosol] + 4 UDPglucose [cytosol] => Cellulose (n=4 repeating units) [periplasm] + 4 H+ [cytosol] + 4 UDP [cytosol]. Cellulose synthase  UDP forming, encoded by GAPJFNCP_03211 and GAPJFNCP_03213 and GAPJFNCP_03214.
- Cellulose (n=4 repeating units) + H2O => 2 Cellobiose in the periplasm. Endo 1 4 D glucanase cellolose, encoded by GAPJFNCP_03212.

Cellulose Metabolism
- Cellobiose + Phosphate <=> D-Glucose 1-phosphate + D-Glucose in the cytosol. Cellobiose phosphorylase (EC 2.4.1.20), encoded by GAPJFNCP_01308.

Carbon metabolism
- Carbon monoxide + 2 Oxidized ferredoxin + H2O <=> CO2 + 2 Reduced ferredoxin + 2 H+ in the cytosol. MNXR26399, encoded by GAPJFNCP_03497 and GAPJFNCP_03498.

Sulfite metabolism
- Hydrogen cyanide + Thiosulfate => H+ + Sulfite + Thiocyanate in the cytosol. Cyanide sulfurtransferase (EC 2.8.1.1), encoded by GAPJFNCP_01067 or GAPJFNCP_01580 or GAPJFNCP_03103 or GAPJFNCP_03289 or GAPJFNCP_03447.

Membrane bioenergetics
- 2 H+ [cytosol] + Menaquinol 7 [cytosol] + 0.5 O2 [cytosol] => H2O [cytosol] + 2 H+ [extracellular space] + Menaquinone 7 [cytosol]. Menaquinol oxidase  71 protons, encoded by GAPJFNCP_03765.
- FMN C17H19N4O9P + H+ + Nicotinamide adenine dinucleotide phosphate - reduced => Flavin mononucleotide reduced C17H21N4O9P + Nicotinamide adenine dinucleotide phosphate in the cytosol. FMN reductase  NADPH dependent, encoded by GAPJFNCP_01757.

Alternate Carbon and Nitrogen source, D Amino acids Metabolism
- Flavin adenine dinucleotide oxidized + H2O + D-Methionine => 2-keto-4-methylthiobutyrate + Flavin adenine dinucleotide reduced + Ammonium in the cytosol. D Amino acid dehydrogenase  D met, no gene assigned.

Alternate Carbon and Nitrogen source, Ectoine Metabolism
- L-2,4-Diaminobutanoate + 2-Oxoglutarate + H+ <=> L-Aspartate 4-semialdehyde + L-Glutamate in the cytosol. DABA aminotransferase, no gene assigned.

Folate biosynthesis
- 4-aminobenzoate-glutamate + H2O + H+ <=> 4-Aminobenzoate + D-Glutamate in the cytosol. DACL, encoded by GAPJFNCP_02377.

One carbon pool by folate
- 7,8-Dihydrofolate + H+ + Nicotinamide adenine dinucleotide - reduced => Nicotinamide adenine dinucleotide + 5,6,7,8-Tetrahydrofolate in the cytosol. Dihydrofolate reductase (NAD+) (EC 1.5.1.3), no gene assigned.

Phenylacetyl-CoA pathway
- 1,2-Dihydroxy-1,2-dihydrophenylacetyl-CoA + Coenzyme A + 2 H2O => (3S)-3-Hydroxyadipyl-CoA + Acetyl-CoA + Hydrogen + H+ in the cytosol. 1,2-Dihydroxy-1,2-dihydrophenylacetyl-CoA Hydratase/Isomerase/Ketothiolase complex, encoded by GAPJFNCP_01272 and GAPJFNCP_01275 and GAPJFNCP_01282.
- (3S)-3-Hydroxyadipyl-CoA => Hydrogen + 3-Oxoadipyl-CoA in the cytosol. 3-hydroxyadipyl-CoA dehydrogenase, encoded by GAPJFNCP_01274 and GAPJFNCP_01276.

Methionine Salvage
- 2,3-diketo-5-methylthio-1-phosphopentane + H2O => 1,2-Dihydroxy-5-(methylthio)pent-1-en-3-one + Phosphate in the cytosol. Enolase-phosphatase E1 (EC 3.1.3.77), encoded by GAPJFNCP_02039.

Fatty acid activation
- ATP + Coenzyme A + Octanoate (n-C8:0) => AMP + Octanoyl-CoA (n-C8:0CoA) + Diphosphate in the cytosol. Fatty-acid--CoA ligase (octanoate) (EC 6.2.1.3), no gene assigned.

Methane metabolism
- Formate + Nicotinamide adenine dinucleotide => CO2 + Nicotinamide adenine dinucleotide - reduced in the cytosol. Formate dehydrogenase (EC 1.2.1.2), encoded by GAPJFNCP_00360 or GAPJFNCP_04068 or GAPJFNCP_04074.

Phosphate and sulfur
- Flavin mononucleotide reduced C17H21N4O9P + Methanesulfonate + O2 => Formaldehyde + FMN C17H19N4O9P + H2O + H+ + Sulfite in the cytosol. FmnRD dependent monooxygenase  methanesulfonate, no gene assigned.
- 3 H2O + Hydrogen sulfide + 3 Nicotinamide adenine dinucleotide phosphate <=> 5 H+ + 3 Nicotinamide adenine dinucleotide phosphate - reduced + Sulfite in the cytosol. Sulfite reductase  NADPH2 (EC 1.8.1.2), encoded by GAPJFNCP_03423.

Energy Production and Conversion
- Glyceraldehyde 3-phosphate + Nicotinamide adenine dinucleotide + Phosphate => 3-Phospho-D-glyceroyl phosphate + Nicotinamide adenine dinucleotide - reduced + H+ in the cytosol. Glyceraldehyde-3-phosphate dehydrogenase, encoded by GAPJFNCP_01262.

Vitamin B12 and protoheme metabolism
- Adenosyl cobinamide + GTP <=> Adenosyl cobinamide phosphate + GDP + H+ in the cytosol. GDOCBIK, no gene assigned.

Putative Transporters
- D-Glucarate [extracellular space] + H+ [extracellular space] => D-Glucarate [cytosol] + H+ [cytosol]. D-glucarate transport via proton symport, reversible, encoded by GAPJFNCP_00251.
- 4-Aminobutanoate [cytosol] + L-Glutamate [extracellular space] <=> 4-Aminobutanoate [extracellular space] + L-Glutamate [cytosol]. 4-aminobutyrate/glutamate antiport, encoded by GAPJFNCP_02235.

Alternate Carbon, Ascorbate and Aldarate Metabolism
- D-Glucuronate + H2O + Nicotinamide adenine dinucleotide <=> D-Glucarate + 2 H+ + Nicotinamide adenine dinucleotide - reduced in the cytosol. Glucoronate dehydrogenase, no gene assigned.

Glyoxylate and dicarboxylate metabolism
- Glycolate + O2 => Glyoxylate + Hydrogen peroxide in the cytosol. Glycolate oxidase (EC 1.1.3.15), encoded by GAPJFNCP_00266.
- Glyoxylate + H2O + Nicotinamide adenine dinucleotide => 2 H+ + Nicotinamide adenine dinucleotide - reduced + Oxalate in the cytosol. Glyoxylate oxidase, no gene assigned.

Glutathione metabolism
- 2 Reduced glutathione + Hydrogen peroxide => Oxidized glutathione + 2 H2O in the cytosol. Glutathione peridoxase (EC 1.11.1.9), encoded by GAPJFNCP_00283 or GAPJFNCP_00356.
- Reduced glutathione + H2O => Cys Gly + L-Glutamate in the cytosol. Glutathione hydralase (periplasmic) (EC 3.4.19.13), encoded by GAPJFNCP_03454.

Nitrite metabolism
- 2 H+ + Hydroxylamine + Nicotinamide adenine dinucleotide - reduced <=> H2O + Nicotinamide adenine dinucleotide + Ammonium in the cytosol. Hydroxylamine reductase (EC 1.7.1.10, 1.7.99.1), encoded by GAPJFNCP_01730.

Terpenoid backbone biosynthesis
- Hydroxymethylglutaryl CoA => Acetoacetate + Acetyl-CoA in the cytosol. Hydroxymethylglutaryl-CoA lyase (EC 4.1.3.4), no gene assigned.

Amino acid metabolism: Valine, Leucine and Isoleucine biosynthesis
- (S)-2-Aceto-2-hydroxybutanoate => (R)-3-Hydroxy-3-methyl-2-oxopentanoate in the cytosol. Ketol-acid reductoisomerase, no gene assigned.
- (R)-3-Hydroxy-3-methyl-2-oxopentanoate + H+ + Nicotinamide adenine dinucleotide phosphate - reduced => (R)-2,3-Dihydroxy-3-methylpentanoate + Nicotinamide adenine dinucleotide phosphate in the cytosol. Ketol-acid reductoisomerase, (R)-2,3-Dihydroxy-3-methylpentanoate forming, no gene assigned.

Fatty acid elongation
- Acetyl-CoA + 20 H+ + 7 Malonyl CoA + 14 Nicotinamide adenine dinucleotide phosphate - reduced => 7 CO2 + 8 Coenzyme A + 6 H2O + Hexadecanoate (n-C16:0) + 14 Nicotinamide adenine dinucleotide phosphate in the cytosol. B-ketoacyl synthetase (palmitate, n-C16:0) (EC 2.3.1.41, 2.3.1.85), encoded by GAPJFNCP_03169 or (GAPJFNCP_03171 and GAPJFNCP_03172).

L-alpha-aminoadipic acid (L-AAA) biosynthesis
- 2-Oxoglutarate + L-Lysine <=> L 2 Aminoadipate 6 semialdehyde + L-Glutamate in the cytosol. R00457, no gene assigned.

Alternate Carbon
- D-Mannose <=> D-Glucose in the cytosol. Manose epimerase, no gene assigned.

Valine, leucine and isoleucine degradation
- 3-Methylbut-2-enoyl-CoA + ATP + Bicarbonate => 3-Methylglutaconyl-CoA + ADP + Phosphate + H+ in the cytosol. MCTC_1, encoded by GAPJFNCP_01450.
- 3-Methylglutaconyl-CoA + H2O <=> Hydroxymethylglutaryl CoA in the cytosol. Methylglutaconyl-CoA hydratase (EC 4.2.1.18), no gene assigned.

Cysteine and methionine metabolism
- L-Methionine <=> D-Methionine in the cytosol. METRR, no gene assigned.

Inositol phosphate metabolism
- D-Glucose 6-phosphate => 1D-myo-Inositol 1-phosphate in the cytosol. Myo Inositol 1 phosphate synthase (EC 5.5.1.4), no gene assigned.

Lipid Metabolism
- H2O + Nicotinamide adenine dinucleotide <=> AMP + NMN + 2 H+ in the cytosol. NAD diphosphatase, peroxisomal, encoded by GAPJFNCP_03323.

Channel-type facilitator
- Nitrite [cytosol] <=> Nitrite [extracellular space]. Nitrite transport, extracellular, encoded by GAPJFNCP_00850.

Other
- H+ + Ammonia <=> Ammonium in the cytosol. Ammomnium proton dissociation, spontaneous (no gene).

NO3 transport
- Nitrate [extracellular space] <=> Nitrate [cytosol]. Nitrate transport, extracellular, encoded by GAPJFNCP_00850.

Biomass and maintenance functions
- ATP + H2O => ADP + H+ + Phosphate in the cytosol. Nucleoside-triphosphatase (ATP) (EC 3.6.1.15, 3.6.1.3, 3.6.1.5, 3.6.1.8, 3.6.3.1, 3.6.3.10, 3.6.3.11, 3.6.3.12, 3.6.3.14, 3.6.3.15, 3.6.3.16, 3.6.3.17, 3.6.3.18, 3.6.3.19, 3.6.3.2, 3.6.3.20, 3.6.3.21, 3.6.3.22, 3.6.3.23, 3.6.3.24, 3.6.3.25, 3.6.3.26, 3.6.3.27, 3.6.3.28, 3.6.3.29, 3.6.3.3, 3.6.3.30, 3.6.3.31, 3.6.3.32, 3.6.3.33, 3.6.3.34, 3.6.3.35, 3.6.3.36, 3.6.3.37, 3.6.3.38, 3.6.3.39, 3.6.3.4, 3.6.3.40, 3.6.3.41, 3.6.3.42, 3.6.3.43, 3.6.3.44, 3.6.3.46, 3.6.3.47, 3.6.3.48, 3.6.3.49, 3.6.3.5, 3.6.3.50, 3.6.3.51, 3.6.3.52, 3.6.3.53, 3.6.3.54, 3.6.3.6, 3.6.3.7, 3.6.3.8, 3.6.3.9, 3.6.4.1, 3.6.4.10, 3.6.4.11, 3.6.4.12, 3.6.4.13, 3.6.4.2, 3.6.4.3, 3.6.4.4, 3.6.4.5, 3.6.4.6, 3.6.4.7, 3.6.4.8, 3.6.4.9), encoded by GAPJFNCP_01073 or GAPJFNCP_02238 or GAPJFNCP_02443.
- ATP + H2O => ADP + H+ + Phosphate in the cytosol. ATP maintenance requirement (EC 3.6.1.15, 3.6.1.3, 3.6.1.5), no gene assigned.

TCA cycle
- Dihydrolipoamide + Nicotinamide adenine dinucleotide => H+ + Lipoamide + Nicotinamide adenine dinucleotide - reduced in the cytosol. Pyruvate dehydrogenase (dihydrolipoamide dehydrogenase) reversible (EC 1.8.1.4), encoded by GAPJFNCP_01417.

Phenylalanine metabolism
- H2O + O2 + Phenethylamine => Hydrogen peroxide + Ammonium + Phenylacetaldehyde in the cytosol. Phenethylamine oxidase (EC 1.4.3.21, 1.4.3.22, 1.4.3.4, 1.4.3.6), no gene assigned.
- Hydrogen + O2 + Phenylacetyl-CoA => 1,2-Dihydroxy-1,2-dihydrophenylacetyl-CoA in the cytosol. Phenylacetyl-CoA oxygenase/reductase, encoded by GAPJFNCP_01277 and GAPJFNCP_01278 and GAPJFNCP_01279 and GAPJFNCP_01280 and GAPJFNCP_01281.

Aromatic Compounds Degradation, Homogentisate pathway
- O2 + L-Phenylalanine + Tetrahydromonapterin => Dihydromonapterin + H2O + L-Tyrosine in the cytosol. L Phenylalanine tetrahydrobiopterinoxygen oxidoreductase  Tetrahydromonapterin, no gene assigned.

Propanoate metabolism
- Flavin adenine dinucleotide oxidized + Propanoyl-CoA <=> Flavin adenine dinucleotide reduced + Propenoyl-CoA in the cytosol. PPNDH2, no gene assigned.

Purine metabolism (De novo)
- ATP + Glycine + 5-Phospho-beta-D-ribosylamine <=> ADP + N1-(5-Phospho-D-ribosyl)glycinamide + H+ + Phosphate in the cytosol. Phosphoribosylamine---glycine ligase (EC 6.3.4.13), no gene assigned.

Aromatic Compounds Degradation, Phenylacetyl CoA Catabolom
- H+ + Phenylpyruvate => CO2 + Phenylacetaldehyde in the cytosol. Phenylpyruvate decarboxylase (EC 4.1.1.-, 4.1.1.43), encoded by GAPJFNCP_01306.

Translation
- Alpha-D-Ribose 5-phosphate + Uracil => H2O + Pseudouridine 5 phosphate in the cytosol. Pseudouridylate synthase, encoded by GAPJFNCP_03794.

Vitamin B6 metabolism
- H+ + Nicotinamide adenine dinucleotide phosphate - reduced + Pyridoxal => Nicotinamide adenine dinucleotide phosphate + Pyridoxine in the cytosol. Pyridoxine:NADP+ 4-oxidoreductase (EC 1.1.1.65), encoded by GAPJFNCP_03029.

Phenylalanine, tyrosine and tryptophan biosynthesis
- Pyrroloquinoline-quinone + Shikimate <=> 3-Dehydroshikimate + Reduced pyrroloquinoline-quinone in the cytosol. QSDH, encoded by GAPJFNCP_00156.
- Pyrroloquinoline-quinone + Quinate <=> 3-Dehydroquinate + Reduced pyrroloquinoline-quinone in the cytosol. Quinate dehydrogenase  pyrroloquinoline quinone (EC 1.1.5.8, 1.1.99.25), encoded by GAPJFNCP_00156.

superoxide radicals degradation
- 2 H+ + 2 Superoxide anion => Hydrogen peroxide + O2 in the periplasm. Superoxide dismutase (EC 1.15.1.1), encoded by GAPJFNCP_00217.

Oxidoreduction of electron transfer metabolites
- H+ + Nicotinamide adenine dinucleotide phosphate - reduced + Succinyl-CoA <=> Coenzyme A + Nicotinamide adenine dinucleotide phosphate + Succinic semialdehyde in the cytosol. Succinyl-coA reductase (NADPH) (EC 1.2.1.76), encoded by GAPJFNCP_02672.

Thiamine metabolism
- H2O + Thiamin => 4-Amino-5-hydroxymethyl-2-methylpyrimidine + 4-Methyl-5-(2-hydroxyethyl)-thiazole + H+ in the cytosol. Thiaminase (EC 3.5.99.2), no gene assigned.

Tryptophan metabolism
- 2-Oxoglutarate + L-Tryptophan <=> L-Glutamate + Indolepyruvate in the cytosol. Tryptophan transaminase (EC 2.6.1.27), encoded by GAPJFNCP_02149.

UREA CYCLE
- H2O + 2 H+ + Urea => CO2 + 2 Ammonium in the cytosol. Urease (EC 3.5.1.5), encoded by GAPJFNCP_02880 or (GAPJFNCP_02878 and GAPJFNCP_02880 and GAPJFNCP_02881) or (GAPJFNCP_02185 and GAPJFNCP_02875 and GAPJFNCP_02876 and GAPJFNCP_02877 and GAPJFNCP_02882).

Nucleotides and nucleic acids
- 2 H2O + O2 + Urate => Allantoin + CO2 + Hydrogen peroxide in the cytosol. Uricase (EC 1.7.3.3), encoded by GAPJFNCP_01250 and GAPJFNCP_03449 and GAPJFNCP_03458.